Riboflavin metabolism in Escherichia coli O157:H7 (strain TW14359 / EHEC)
Subsystem of Path2Models BMID000000142028, a genome-scale metabolic model of Escherichia coli O157:H7 (strain TW14359 / EHEC). It holds 12 reactions and 10 genes.
The model assigns no subsystems; reactions are grouped by the KEGG pathway of their KEGG reaction, so a group may be only a fragment of its pathway. Arrows are two-way because the pipeline did not curate directions.

- H(+) + ATP + flavin mononucleotide <-> diphosphate(3-) + FAD in the intracellular. ATP:FMN adenylyltransferase (EC 2.7.7.2), encoded by ECSP_0026.
- 3 H2O + GTP <-> 2 H(+) + diphosphate(3-) + formate + 2,5-diamino-4-hydroxy-6-(5-phosphonatoribosylamino)pyrimidine(3-) in the intracellular. GTP 7,8-8,9-dihydrolase (diphosphate-forming) (EC 3.5.4.25), encoded by ECSP_1797.
- H(+) + H2O + 2,5-diamino-4-hydroxy-6-(5-phosphonatoribosylamino)pyrimidine(3-) <-> NH4(+) + 5-amino-6-(5-phospho-D-ribosylamino)uracil in the intracellular. 2,5-Diamino-6-hydroxy-4-(5-phosphoribosylamino)-pyrimidine 2-aminohydrolase (EC 3.5.4.26), encoded by ECSP_0481.
- H(+) + 5-amino-6-(5-phospho-D-ribosylamino)uracil + NADPH <-> 5-amino-6-(5-phospho-D-ribitylamino)uracil + NADP(+) in the intracellular. 5-amino-6-(5-phosphoribitylamino)uracil:NADP+ 1'-oxidoreductase (EC 1.1.1.193), encoded by ECSP_0481.
- 2 H(+) + flavin mononucleotide + NADPH <-> FMNH2 + NADP(+) in the intracellular. FMNH2:NADP+ oxidoreductase (EC 1.5.1.-, 1.5.1.29, 1.5.1.38, 1.5.1.39), encoded by ECSP_1042 or ECSP_4897.
- 2 H(+) + NADH(2-) + flavin mononucleotide <-> FMNH2 + NAD(+) in the intracellular. FMNH2:NAD+ oxidoreductase (EC 1.5.1.-, 1.5.1.29, 1.5.1.39, 1.5.1.41, 1.5.1.42), encoded by ECSP_4897 or ECSP_1042.
- H(+) + 1-deoxy-L-glycero-tetrulose 4-phosphate + formate <-> D-ribulose 5-phosphate(2-) in the intracellular. D-ribulose 5-phosphate formate-lyase (L-3,4-dihydroxybutan-2-one 4-phosphate-forming) (EC 4.1.99.12), encoded by ECSP_4020.
- H2O + flavin mononucleotide <-> riboflavin + phosphate in the intracellular. riboflavin-5-phosphate phosphohydrolase (acid optimum) (EC 3.1.3.-, 3.1.3.2), encoded by ECSP_1149 or ECSP_5152.
- H(+) + flavin mononucleotide + ADP <-> riboflavin + ATP in the intracellular. ATP:riboflavin 5'-phosphotransferase (EC 2.7.1.26), encoded by ECSP_0026.
- H(+) + riboflavin + 5-amino-6-(D-ribitylamino)uracil <-> H(+) + 2 6,7-dimethyl-8-(1-D-ribityl)lumazine in the intracellular. 6,7-Dimethyl-8-(1-D-ribityl)lumazine:6,7-dimethyl-8-(1-D-ribityl)lumazine 2,3-butanediyltransferase (EC 2.5.1.9), encoded by ECSP_2229.
- H(+) + 6,7-dimethyl-8-(1-D-ribityl)lumazine + 2 H2O + phosphate <-> H(+) + 1-deoxy-L-glycero-tetrulose 4-phosphate + 5-amino-6-(D-ribitylamino)uracil in the intracellular. 5-amino-6-(D-ribitylamino)uracil butanedionetransferase (EC 2.5.1.78, 2.5.1.9), encoded by ECSP_0482.
- H(+) + CDP + flavin mononucleotide <-> riboflavin + CTP(3-) in the intracellular. CTP:riboflavin 5'-phosphotransferase (EC 2.7.1.161), encoded by ECSP_0026.

Genes: ECSP_4020, ECSP_0026, ECSP_1149, ECSP_5152, ECSP_1797, ECSP_0481, ECSP_0482, ECSP_2229, ECSP_1042, ECSP_4897